# Cardiolipin Biosynthesis CL(22:5(4Z,7Z,10Z,13Z,16Z)/22:5(7Z,10Z,13Z,16Z,19Z)/20:3(11Z,14Z,17Z)/14:0) (SMP0342110)

Organism: Mus musculus
Category: Metabolite Pathway / Metabolic

## Summary
Cardiolipin (CL) is an important component of the inner mitochondrial membrane where it constitutes about 20% of the total lipid composition. It is essential for the optimal function of numerous enzymes that are involved in mitochondrial energy metabolism (Wikipedia). Cardiolipin biosynthesis occurs mainly in the mitochondria, but there also exists an alternative synthesis route for CDP-diacylglycerol that takes place in the endoplasmic reticulum. This second route may supplement this pathway. All membrane-localized enzymes are coloured dark green in the image. First, dihydroxyacetone phosphate (or glycerone phosphate) from glycolysis is used by the cytosolic enzyme glycerol-3-phosphate dehydrogenase [NAD(+)] to synthesize sn-glycerol 3-phosphate. Second, the mitochondrial outer membrane enzyme glycerol-3-phosphate acyltransferase esterifies an acyl-group to the sn-1 position of sn-glycerol 3-phosphate to form 1-acyl-sn-glycerol 3-phosphate (lysophosphatidic acid or LPA). Third, the enzyme 1-acyl-sn-glycerol-3-phosphate acyltransferase converts LPA into phosphatidic acid (PA or 1,2-diacyl-sn-glycerol 3-phosphate) by esterifying an acyl-group to the sn-2 position of the glycerol backbone. PA is then transferred to the inner mitochondrial membrane to continue cardiolipin synthesis. Fourth, magnesium-dependent phosphatidate cytidylyltransferase catalyzes the conversion of PA into CDP-diacylglycerol. Fifth, CDP-diacylglycerol--glycerol-3-phosphate 3-phosphatidyltransferase synthesizes phosphatidylglycerophosphate (PGP). Sixth, phosphatidylglycerophosphatase and protein-tyrosine phosphatase dephosphorylates PGP to form phosphatidylglycerol (PG). Last, cardiolipin synthase catalyzes the synthesis of cardiolipin by transferring a phosphatidyl group from a second CDP-diacylglycerol to PG. It requires a divalent metal cation cofactor.

## Reactions among these elements
1. Dihydroxyacetone phosphate + NADH => Glycerol 3-phosphate + NAD; enzyme: Glycerol-3-phosphate dehydrogenase [NAD(+)], cytoplasmic (Gpd1)
2. Osbondoyl-CoA + Glycerol 3-phosphate => Coenzyme A + LysoPA(22:5(4Z,7Z,10Z,13Z,16Z)/0:0); enzyme: Glycerol-3-phosphate acyltransferase (Gpam)
3. LysoPA(22:5(4Z,7Z,10Z,13Z,16Z)/0:0) + Clupanodonoyl-CoA => PA(22:5(4Z,7Z,10Z,13Z,16Z)/22:5(7Z,10Z,13Z,16Z,19Z)) + Coenzyme A; enzyme: 1-Acyl-sn-glycerol-3-phosphate acyltransferase epsilon (Agpat5)
4. Cytidine triphosphate + PA(22:5(4Z,7Z,10Z,13Z,16Z)/22:5(7Z,10Z,13Z,16Z,19Z)) => Pyrophosphate + CDP-DG(22:5(4Z,7Z,10Z,13Z,16Z)/22:5(7Z,10Z,13Z,16Z,19Z)); enzyme: Phosphatidate cytidylyltransferase 2 (Cds2)
5. CDP-DG(22:5(4Z,7Z,10Z,13Z,16Z)/22:5(7Z,10Z,13Z,16Z,19Z)) + Glycerol 3-phosphate => PGP(22:5(4Z,7Z,10Z,13Z,16Z)/22:5(7Z,10Z,13Z,16Z,19Z)) + Cytidine monophosphate; enzyme: CDP-diacylglycerol--glycerol-3-phosphate 3-phosphatidyltransferase, mitochondrial (Pgs1)

## Proteins
Glycerol-3-phosphate dehydrogenase [NAD(+)], cytoplasmic (Gpd1, P13707); Glycerol-3-phosphate dehydrogenase [NAD(+)], cytoplasmic (Gpd1, Q5DTS5); 1-Acyl-sn-glycerol-3-phosphate acyltransferase epsilon (Agpat5, Q9D1E8); 1-acyl-sn-glycerol-3-phosphate acyltransferase epsilon (Agpat5, Q8CGN6); Phosphatidate cytidylyltransferase 2 (Cds2, Q99L43); Phosphatidate cytidylyltransferase 2 (Cds2, Q6NSU1); CDP-diacylglycerol--glycerol-3-phosphate 3-phosphatidyltransferase, mitochondrial (Pgs1, Q8BHF7); CDP-diacylglycerol--glycerol-3-phosphate 3-phosphatidyltransferase, mitochondrial (Pgs1, Q8R4R7); Phosphatidylglycerophosphatase and protein-tyrosine phosphatase 1 (Ptpmt1, Q66GT5); Phosphatidylglycerophosphatase and protein-tyrosine phosphatase 1 (Ptpmt1, Q9D622); Glycerol-3-phosphate acyltransferase; Cardiolipin synthase

## Genes in the diagram
Gpam, Crls1

## Metabolites
CDP-DG(22:5(4Z,7Z,10Z,13Z,16Z)/22:5(7Z,10Z,13Z,16Z,19Z)); Clupanodonoyl-CoA; Coenzyme A; Cytidine monophosphate; Cytidine triphosphate; Dihydroxyacetone phosphate; Glycerol 3-phosphate; Hydrogen Ion; LysoPA(22:5(4Z,7Z,10Z,13Z,16Z)/0:0); NAD; NADH; Osbondoyl-CoA; PA(22:5(4Z,7Z,10Z,13Z,16Z)/22:5(7Z,10Z,13Z,16Z,19Z)); PG(16:0/16:0); PGP(22:5(4Z,7Z,10Z,13Z,16Z)/22:5(7Z,10Z,13Z,16Z,19Z)); Phosphate; Pyrophosphate; Water

## References
PMID 3027100, PMID 3755721, PMID 3015943, PMID 1721057, PMID 16682971, PMID 16141072